Biosynthesis of amino acids - Staphylococcus aureus subsp. aureus ST398 (MRSA)
KEGG pathway sug01230
Organism: Staphylococcus aureus subsp. aureus ST398 (MRSA) (Prokaryotes > Bacteria > Bacilli > Staphylococcus)
The steps and any description are KEGG's general ones. This genome's genes are matched to them by orthology.
Class: Pathway map

## Valine/isoleucine biosynthesis, pyruvate => valine / 2-oxobutanoate => isoleucine (module M00019, complete in this genome)
1) Pyruvate => (S)-2-Acetolactate. (S)-2-Acetolactate + CO2 <=> 2 Pyruvate (R00226, EC 2.2.1.6). Catalysed by acetolactate synthase I/II/III large subunit: ilvB (SAPIG2093), alsS (SAPIG2268); acetolactate synthase I/III small subunit: SAPIG2094.
2) (S)-2-Acetolactate <=> 3-Hydroxy-3-methyl-2-oxobutanoic acid (R05071, EC 1.1.1.86). Catalysed by ketol-acid reductoisomerase: ilvC (SAPIG2095).
3) 3-Hydroxy-3-methyl-2-oxobutanoic acid => (R)-2,3-Dihydroxy-3-methylbutanoate. (R)-2,3-Dihydroxy-3-methylbutanoate + NADP+ <=> 3-Hydroxy-3-methyl-2-oxobutanoic acid + NADPH + H+ (R04440, EC 1.1.1.86). Catalysed by ketol-acid reductoisomerase: ilvC.
Alternative to steps 2-3: (S)-2-Acetolactate => (R)-2,3-Dihydroxy-3-methylbutanoate. (R)-2,3-Dihydroxy-3-methylbutanoate + NADP+ <=> (S)-2-Acetolactate + NADPH + H+ (R04439, EC 1.1.1.86). Catalysed by ketol-acid reductoisomerase: ilvC.
4) (R)-2,3-Dihydroxy-3-methylbutanoate => 3-Methyl-2-oxobutanoic acid. (R)-2,3-Dihydroxy-3-methylbutanoate <=> 3-Methyl-2-oxobutanoic acid + H2O (R04441, EC 4.2.1.9). Catalysed by dihydroxy-acid dehydratase: ilvD (SAPIG2092).
5) 3-Methyl-2-oxobutanoic acid <=> L-Valine. L-Valine + 2-Oxoglutarate <=> 3-Methyl-2-oxobutanoic acid + L-Glutamate (R01214, EC 2.6.1.42). Catalysed by branched-chain amino acid aminotransferase: ilvE (SAPIG0629).
6) New starting compound: 2-Oxobutanoate => (S)-2-Aceto-2-hydroxybutanoate. Pyruvate + 2-Oxobutanoate <=> (S)-2-Aceto-2-hydroxybutanoate + CO2 (R08648, EC 2.2.1.6). Catalysed by acetolactate synthase I/II/III large subunit: ilvB, alsS; acetolactate synthase I/III small subunit: SAPIG2094.
7) (S)-2-Aceto-2-hydroxybutanoate <=> (R)-3-Hydroxy-3-methyl-2-oxopentanoate (R05069, EC 1.1.1.86). Catalysed by ketol-acid reductoisomerase: ilvC.
8) (R)-3-Hydroxy-3-methyl-2-oxopentanoate => (R)-2,3-Dihydroxy-3-methylpentanoate. (R)-2,3-Dihydroxy-3-methylpentanoate + NADP+ <=> (R)-3-Hydroxy-3-methyl-2-oxopentanoate + NADPH + H+ (R05068, EC 1.1.1.86). Catalysed by ketol-acid reductoisomerase: ilvC.
9) (R)-2,3-Dihydroxy-3-methylpentanoate => (S)-3-Methyl-2-oxopentanoic acid. (R)-2,3-Dihydroxy-3-methylpentanoate <=> (S)-3-Methyl-2-oxopentanoic acid + H2O (R05070, EC 4.2.1.9). Catalysed by dihydroxy-acid dehydratase: ilvD.
10) (S)-3-Methyl-2-oxopentanoic acid <=> L-Isoleucine. L-Isoleucine + 2-Oxoglutarate <=> (S)-3-Methyl-2-oxopentanoic acid + L-Glutamate (R02199, EC 2.6.1.42). Catalysed by branched-chain amino acid aminotransferase: ilvE.

## Methionine biosynthesis, aspartate => homoserine => methionine (module M00017, complete in this genome)
1) L-Aspartate => 4-Phospho-L-aspartate. ATP + L-Aspartate <=> ADP + 4-Phospho-L-aspartate (R00480, EC 2.7.2.4). Catalysed by aspartate kinase: SAPIG1329, SAPIG1394.
2) 4-Phospho-L-aspartate => L-Aspartate 4-semialdehyde. L-Aspartate 4-semialdehyde + Orthophosphate + NADP+ <=> 4-Phospho-L-aspartate + NADPH + H+ (R02291, EC 1.2.1.11). Catalysed by aspartate-semialdehyde dehydrogenase: asd (SAPIG1395).
3) L-Aspartate 4-semialdehyde => L-Homoserine. L-Homoserine + NAD+ <=> L-Aspartate 4-semialdehyde + NADH + H+ (R01773, EC 1.1.1.3). Catalysed by homoserine dehydrogenase: SAPIG1330. Alternatively: L-Homoserine + NADP+ <=> L-Aspartate 4-semialdehyde + NADPH + H+ (R01775, EC 1.1.1.3). Catalysed by homoserine dehydrogenase: SAPIG1330.
4) L-Homoserine => O-Succinyl-L-homoserine. Succinyl-CoA + L-Homoserine <=> CoA + O-Succinyl-L-homoserine (R01777, EC 2.3.1.46). Catalysed by homoserine O-acetyltransferase/O-succinyltransferase: SAPIG0012.
5) O-Succinyl-L-homoserine => L-Cystathionine. O-Succinyl-L-homoserine + L-Cysteine <=> L-Cystathionine + Succinate (R03260, EC 2.5.1.48). Catalysed by cystathionine gamma-synthase: SAPIG0439.
6) From the product of step 3: L-Homoserine => O-Phospho-L-homoserine. ATP + L-Homoserine <=> ADP + O-Phospho-L-homoserine (R01771, EC 2.7.1.39). Catalysed by homoserine kinase: thrB (SAPIG1332).
7) O-Phospho-L-homoserine => L-Cystathionine. Reaction R13363. No gene is listed for this step.
8) L-Cystathionine => L-Homocysteine. L-Cystathionine + H2O <=> L-Homocysteine + Ammonia + Pyruvate (R01286, EC 4.4.1.13). Catalysed by cysteine-S-conjugate beta-lyase: SAPIG0438.
9) L-Homocysteine => L-Methionine. 5-Methyltetrahydrofolate + L-Homocysteine <=> Tetrahydrofolate + L-Methionine (R00946, EC 2.1.1.13). Catalysed by methionine synthase / methylenetetrahydrofolate reductase (NADH): SAPIG0437. Alternatively: 5-Methyltetrahydropteroyltri-L-glutamate + L-Homocysteine <=> Tetrahydropteroyltri-L-glutamate + L-Methionine (R04405, EC 2.1.1.14). Catalysed by 5-methyltetrahydropteroyltriglutamate--homocysteine methyltransferase: metE (SAPIG0436).

## Shikimate pathway, phosphoenolpyruvate + erythrose-4P => chorismate (module M00022, complete in this genome)
1) Phosphoenolpyruvate + D-Erythrose 4-phosphate => 2-Dehydro-3-deoxy-D-arabino-heptonate 7-phosphate. Phosphoenolpyruvate + D-Erythrose 4-phosphate + H2O <=> 2-Dehydro-3-deoxy-D-arabino-heptonate 7-phosphate + Orthophosphate (R01826, EC 2.5.1.54). Catalysed by 3-deoxy-7-phosphoheptulonate synthase / chorismate mutase: aroF (SAPIG1790).
2) 2-Dehydro-3-deoxy-D-arabino-heptonate 7-phosphate => 3-Dehydroquinate. 2-Dehydro-3-deoxy-D-arabino-heptonate 7-phosphate <=> 3-Dehydroquinate + Orthophosphate (R03083, EC 4.2.3.4). Catalysed by 3-dehydroquinate synthase: aroB (SAPIG1465).
3) 3-Dehydroquinate => 3-Dehydroshikimate. 3-Dehydroquinate <=> 3-Dehydroshikimate + H2O (R03084, EC 4.2.1.10). Catalysed by 3-dehydroquinate dehydratase I: aroD (SAPIG0883).
4) 3-Dehydroshikimate => Shikimate. Shikimate + NADP+ <=> 3-Dehydroshikimate + NADPH + H+ (R02413, EC 1.1.1.25). Catalysed by shikimate dehydrogenase: aroE (SAPIG1661).
5) Shikimate => Shikimate 3-phosphate. ATP + Shikimate <=> ADP + Shikimate 3-phosphate (R02412, EC 2.7.1.71). Catalysed by shikimate kinase: aroK (SAPIG1603).
6) Shikimate 3-phosphate => 5-O-(1-Carboxyvinyl)-3-phosphoshikimate. Phosphoenolpyruvate + Shikimate 3-phosphate <=> Orthophosphate + 5-O-(1-Carboxyvinyl)-3-phosphoshikimate (R03460, EC 2.5.1.19). Catalysed by 3-phosphoshikimate 1-carboxyvinyltransferase: aroA (SAPIG1464).
7) 5-O-(1-Carboxyvinyl)-3-phosphoshikimate => Chorismate. 5-O-(1-Carboxyvinyl)-3-phosphoshikimate <=> Chorismate + Orthophosphate (R01714, EC 4.2.3.5). Catalysed by chorismate synthase: aroC (SAPIG1466).

## Glycolysis, core module involving three-carbon compounds (module M00002, complete in this genome)
1) Glycerone phosphate <=> D-Glyceraldehyde 3-phosphate. D-Glyceraldehyde 3-phosphate <=> Glycerone phosphate (R01015, EC 5.3.1.1). Catalysed by triosephosphate isomerase (TIM): tpiA (SAPIG0853).
2) D-Glyceraldehyde 3-phosphate <=> 3-Phospho-D-glyceroyl phosphate. D-Glyceraldehyde 3-phosphate + Orthophosphate + NAD+ <=> 3-Phospho-D-glyceroyl phosphate + NADH + H+ (R01061, EC 1.2.1.12, 1.2.1.59). Catalysed by glyceraldehyde 3-phosphate dehydrogenase (phosphorylating): gap (SAPIG0851); glyceraldehyde-3-phosphate dehydrogenase (NAD(P)+) (phosphorylating): gap (SAPIG1741). Alternatively: D-Glyceraldehyde 3-phosphate + Orthophosphate + NADP+ <=> 3-Phospho-D-glyceroyl phosphate + NADPH + H+ (R01063, EC 1.2.1.59). Catalysed by glyceraldehyde-3-phosphate dehydrogenase (NAD(P)+) (phosphorylating): gap.
3) 3-Phospho-D-glyceroyl phosphate <=> 3-Phospho-D-glycerate. ATP + 3-Phospho-D-glycerate <=> ADP + 3-Phospho-D-glyceroyl phosphate (R01512, EC 2.7.2.3). Catalysed by phosphoglycerate kinase: pgk (SAPIG0852).
4) 3-Phospho-D-glycerate <=> 2-Phospho-D-glycerate. 2-Phospho-D-glycerate <=> 3-Phospho-D-glycerate (R01518, EC 5.4.2.11, 5.4.2.12). Catalysed by 2,3-bisphosphoglycerate-dependent phosphoglycerate mutase: SAPIG0453, SAPIG2467; 2,3-bisphosphoglycerate-independent phosphoglycerate mutase: gpmI (SAPIG0854).
5) 2-Phospho-D-glycerate <=> Phosphoenolpyruvate. 2-Phospho-D-glycerate <=> Phosphoenolpyruvate + H2O (R00658, EC 4.2.1.11). Catalysed by enolase 1/2/3: eno (SAPIG0855).
6) Phosphoenolpyruvate => Pyruvate. ATP + Pyruvate <=> ADP + Phosphoenolpyruvate (R00200, EC 2.7.1.40). Catalysed by pyruvate kinase: pyk (SAPIG1751).

## Tryptophan biosynthesis, chorismate => tryptophan (module M00023, complete in this genome)
1) Chorismate => Anthranilate. Chorismate + Ammonia <=> Anthranilate + Pyruvate + H2O (R00985, EC 4.1.3.27). Catalysed by anthranilate synthase component I: SAPIG1368; anthranilate synthase component II: SAPIG1369. Alternatively: Chorismate + L-Glutamine <=> Anthranilate + Pyruvate + L-Glutamate (R00986, EC 4.1.3.27). Catalysed by anthranilate synthase component I: SAPIG1368; anthranilate synthase component II: SAPIG1369.
2) Anthranilate => N-(5-Phospho-D-ribosyl)anthranilate. N-(5-Phospho-D-ribosyl)anthranilate + Diphosphate <=> Anthranilate + 5-Phospho-alpha-D-ribose 1-diphosphate (R01073, EC 2.4.2.18). Catalysed by anthranilate phosphoribosyltransferase: trpD (SAPIG1370).
3) N-(5-Phospho-D-ribosyl)anthranilate <=> 1-(2-Carboxyphenylamino)-1-deoxy-D-ribulose 5-phosphate (R03509, EC 5.3.1.24). Catalysed by phosphoribosylanthranilate isomerase: trpF (SAPIG1372).
4) 1-(2-Carboxyphenylamino)-1-deoxy-D-ribulose 5-phosphate => Indoleglycerol phosphate. 1-(2-Carboxyphenylamino)-1-deoxy-D-ribulose 5-phosphate <=> Indoleglycerol phosphate + CO2 + H2O (R03508, EC 4.1.1.48). Catalysed by indole-3-glycerol phosphate synthase: trpC (SAPIG1371).
5) Indoleglycerol phosphate => L-Tryptophan. L-Serine + Indoleglycerol phosphate <=> L-Tryptophan + D-Glyceraldehyde 3-phosphate + H2O (R02722, EC 4.2.1.20). Catalysed by tryptophan synthase alpha chain: trpA (SAPIG1374); tryptophan synthase beta chain: trpB (SAPIG1373).

## Pentose phosphate pathway, non-oxidative phase, fructose-6P => ribose-5P (module M00007, complete in this genome)
1) D-Fructose 6-phosphate + D-Glyceraldehyde 3-phosphate <=> D-Erythrose 4-phosphate + D-Xylulose 5-phosphate (R01067, EC 2.2.1.1). Catalysed by transketolase: tkt (SAPIG1344).
2) D-Erythrose 4-phosphate + D-Fructose 6-phosphate <=> Sedoheptulose 7-phosphate + D-Glyceraldehyde 3-phosphate. Sedoheptulose 7-phosphate + D-Glyceraldehyde 3-phosphate <=> D-Erythrose 4-phosphate + D-Fructose 6-phosphate (R08575, EC 2.2.1.2). Catalysed by transaldolase: SAPIG1832.
3) Sedoheptulose 7-phosphate + D-Glyceraldehyde 3-phosphate <=> D-Ribose 5-phosphate + D-Xylulose 5-phosphate (R01641, EC 2.2.1.1). Catalysed by transketolase: tkt.
4) D-Xylulose 5-phosphate <=> D-Ribulose 5-phosphate. D-Ribulose 5-phosphate <=> D-Xylulose 5-phosphate (R01529, EC 5.1.3.1). Catalysed by ribulose-phosphate 3-epimerase: rpe (SAPIG1221).
5) D-Ribulose 5-phosphate <=> D-Ribose 5-phosphate. D-Ribose 5-phosphate <=> D-Ribulose 5-phosphate (R01056, EC 5.3.1.6). Catalysed by ribose 5-phosphate isomerase A: rpiA (SAPIG2388).

## Formaldehyde assimilation, ribulose monophosphate pathway (module M00345, complete in this genome)
1) D-Ribulose 5-phosphate + Formaldehyde <=> D-arabino-Hex-3-ulose 6-phosphate (R05338, EC 4.1.2.43). Catalysed by 3-hexulose-6-phosphate synthase: hxlA (SAPIG0645).
2) D-arabino-Hex-3-ulose 6-phosphate <=> D-Fructose 6-phosphate (R05339, EC 5.3.1.27). Catalysed by 6-phospho-3-hexuloisomerase: hxlB (SAPIG0646).
3) D-Fructose 6-phosphate <=> D-Fructose 1,6-bisphosphate. ATP + D-Fructose 6-phosphate <=> ADP + D-Fructose 1,6-bisphosphate (R00756, EC 2.7.1.11). Catalysed by 6-phosphofructokinase 1: pfkA (SAPIG1752).
4) D-Fructose 1,6-bisphosphate <=> D-Glyceraldehyde 3-phosphate. D-Fructose 1,6-bisphosphate <=> Glycerone phosphate + D-Glyceraldehyde 3-phosphate (R01068, EC 4.1.2.13). Catalysed by fructose-bisphosphate aldolase, class I: SAPIG2654; fructose-bisphosphate aldolase, class II: fba (SAPIG2167).

## Citrate cycle, first carbon oxidation, oxaloacetate => 2-oxoglutarate (module M00010, complete in this genome)
1) Oxaloacetate + Acetyl-CoA => Citrate. Citrate + CoA <=> Acetyl-CoA + H2O + Oxaloacetate (R00351, EC 2.3.3.1, 2.3.3.5). Catalysed by citrate synthase: SAPIG1749.
2) Citrate => Isocitrate. Citrate <=> cis-Aconitate + H2O (R01325, EC 4.2.1.3). Catalysed by aconitate hydratase: acnA (SAPIG1352). Then: Isocitrate <=> cis-Aconitate + H2O (R01900, EC 4.2.1.3). Catalysed by aconitate hydratase: acnA. Alternatively: Citrate <=> Isocitrate (R01324, EC 4.2.1.3). Catalysed by aconitate hydratase: acnA.
3) Isocitrate => 2-Oxoglutarate. Isocitrate + NADP+ <=> Oxalosuccinate + NADPH + H+ (R01899, EC 1.1.1.42). Catalysed by isocitrate dehydrogenase: icd (SAPIG1748). Then: Oxalosuccinate <=> 2-Oxoglutarate + CO2 (R00268, EC 1.1.1.42). Catalysed by isocitrate dehydrogenase: icd. Alternatively: Isocitrate + NADP+ <=> 2-Oxoglutarate + CO2 + NADPH + H+ (R00267, EC 1.1.1.42). Catalysed by isocitrate dehydrogenase: icd.

## Arginine biosynthesis, ornithine => arginine (module M00844, complete in this genome)
1) Carbamoyl phosphate + L-Ornithine => L-Citrulline. Carbamoyl phosphate + L-Ornithine <=> Orthophosphate + L-Citrulline (R01398, EC 2.1.3.3). Catalysed by ornithine carbamoyltransferase: argF (SAPIG1163), argF (SAPIG2684).
2) L-Citrulline + L-Aspartate => N-(L-Arginino)succinate. ATP + L-Citrulline + L-Aspartate <=> AMP + Diphosphate + N-(L-Arginino)succinate (R01954, EC 6.3.4.5). Catalysed by argininosuccinate synthase: argG (SAPIG0944).
3) N-(L-Arginino)succinate => L-Arginine + Fumarate. N-(L-Arginino)succinate <=> Fumarate + L-Arginine (R01086, EC 4.3.2.1). Catalysed by argininosuccinate lyase: argH (SAPIG0943).

## Cysteine biosynthesis, serine => cysteine (module M00021, complete in this genome)
1) L-Serine => O-Acetyl-L-serine. L-Serine + Acetyl-CoA <=> O-Acetyl-L-serine + CoA (R00586, EC 2.3.1.30). Catalysed by serine O-acetyltransferase: cysE (SAPIG0604).
2) O-Acetyl-L-serine + Hydrogen sulfide => L-Cysteine. O-Acetyl-L-serine + Hydrogen sulfide <=> L-Cysteine + Acetate (R00897, EC 2.5.1.47). Catalysed by cysteine synthase: cysK (SAPIG0579).

## Lysine biosynthesis, acetyl-DAP pathway, aspartate => lysine (module M00525, partly present)
1) L-Aspartate => 4-Phospho-L-aspartate. Reaction R00480 (SAPIG1329, SAPIG1394), as in step 1 of module M00017.
2) 4-Phospho-L-aspartate => L-Aspartate 4-semialdehyde. Reaction R02291 (asd), as in step 2 of module M00017.
3) L-Aspartate 4-semialdehyde => (2S,4S)-4-Hydroxy-2,3,4,5-tetrahydrodipicolinate. L-Aspartate 4-semialdehyde + Pyruvate <=> (2S,4S)-4-Hydroxy-2,3,4,5-tetrahydrodipicolinate + H2O (R10147, EC 4.3.3.7). Catalysed by 4-hydroxy-tetrahydrodipicolinate synthase: dapA (SAPIG1396).
4) (2S,4S)-4-Hydroxy-2,3,4,5-tetrahydrodipicolinate => 2,3,4,5-Tetrahydrodipicolinate. 2,3,4,5-Tetrahydrodipicolinate + NAD+ + H2O <=> (2S,4S)-4-Hydroxy-2,3,4,5-tetrahydrodipicolinate + NADH + H+ (R04198, EC 1.17.1.8). Catalysed by 4-hydroxy-tetrahydrodipicolinate reductase: dapB (SAPIG1397). Alternatively: 2,3,4,5-Tetrahydrodipicolinate + NADP+ + H2O <=> (2S,4S)-4-Hydroxy-2,3,4,5-tetrahydrodipicolinate + NADPH + H+ (R04199, EC 1.17.1.8). Catalysed by 4-hydroxy-tetrahydrodipicolinate reductase: dapB.
5) 2,3,4,5-Tetrahydrodipicolinate => N-Acetyl-L-2-amino-6-oxopimelate. 2,3,4,5-Tetrahydrodipicolinate + Acetyl-CoA + H2O <=> N-Acetyl-L-2-amino-6-oxopimelate + CoA (R04364, EC 2.3.1.89). Catalysed by tetrahydrodipicolinate N-acetyltransferase: SAPIG1398.
6) N-Acetyl-L-2-amino-6-oxopimelate => N6-Acetyl-LL-2,6-diaminoheptanedioate. N6-Acetyl-LL-2,6-diaminoheptanedioate + 2-Oxoglutarate <=> N-Acetyl-L-2-amino-6-oxopimelate + L-Glutamate (R04467, EC 2.6.1.-). Catalysed by aminotransferase: SAPIG1047.
7) N6-Acetyl-LL-2,6-diaminoheptanedioate => LL-2,6-Diaminoheptanedioate. Reaction R02733. No gene is listed for this step.
8) LL-2,6-Diaminoheptanedioate => meso-2,6-Diaminoheptanedioate. Reaction R02735. No gene is listed for this step.
9) meso-2,6-Diaminoheptanedioate => L-Lysine. meso-2,6-Diaminoheptanedioate <=> L-Lysine + CO2 (R00451, EC 4.1.1.20). Catalysed by diaminopimelate decarboxylase: lysA (SAPIG1401).

## Histidine biosynthesis, PRPP => histidine (module M00026, partly present)
1) 5-Phospho-alpha-D-ribose 1-diphosphate => 1-(5-Phospho-D-ribosyl)-ATP. 1-(5-Phospho-D-ribosyl)-ATP + Diphosphate <=> ATP + 5-Phospho-alpha-D-ribose 1-diphosphate (R01071, EC 2.4.2.17). Catalysed by ATP phosphoribosyltransferase: hisG (SAPIG2730).
2) 1-(5-Phospho-D-ribosyl)-ATP => Phosphoribosyl-AMP. 1-(5-Phospho-D-ribosyl)-ATP + H2O <=> Phosphoribosyl-AMP + Diphosphate (R04035, EC 3.6.1.31). Catalysed by phosphoribosyl-AMP cyclohydrolase / phosphoribosyl-ATP pyrophosphohydrolase: SAPIG2723.
3) Phosphoribosyl-AMP => 5-(5-Phospho-D-ribosylaminoformimino)-1-(5-phosphoribosyl)-imidazole-4-carboxamide. Phosphoribosyl-AMP + H2O <=> 5-(5-Phospho-D-ribosylaminoformimino)-1-(5-phosphoribosyl)-imidazole-4-carboxamide (R04037, EC 3.5.4.19). Catalysed by phosphoribosyl-AMP cyclohydrolase / phosphoribosyl-ATP pyrophosphohydrolase: SAPIG2723.
4) 5-(5-Phospho-D-ribosylaminoformimino)-1-(5-phosphoribosyl)-imidazole-4-carboxamide <=> N-(5'-Phospho-D-1'-ribulosylformimino)-5-amino-1-(5''-phospho-D-ribosyl)-4-imidazolecarboxamide (R04640, EC 5.3.1.16). Catalysed by phosphoribosylformimino-5-aminoimidazole carboxamide ribotide isomerase: hisA (SAPIG2725).
5) N-(5'-Phospho-D-1'-ribulosylformimino)-5-amino-1-(5''-phospho-D-ribosyl)-4-imidazolecarboxamide => D-erythro-1-(Imidazol-4-yl)glycerol 3-phosphate. N-(5'-Phospho-D-1'-ribulosylformimino)-5-amino-1-(5''-phospho-D-ribosyl)-4-imidazolecarboxamide + L-Glutamine <=> D-erythro-1-(Imidazol-4-yl)glycerol 3-phosphate + 1-(5'-Phosphoribosyl)-5-amino-4-imidazolecarboxamide + L-Glutamate (R04558, EC 4.3.2.10). Catalysed by imidazole glycerol-phosphate synthase subunit HisF: hisF (SAPIG2724); imidazole glycerol-phosphate synthase subunit HisH: hisH (SAPIG2726).
6) D-erythro-1-(Imidazol-4-yl)glycerol 3-phosphate => 3-(Imidazol-4-yl)-2-oxopropyl phosphate. D-erythro-1-(Imidazol-4-yl)glycerol 3-phosphate <=> 3-(Imidazol-4-yl)-2-oxopropyl phosphate + H2O (R03457, EC 4.2.1.19). Catalysed by imidazoleglycerol-phosphate dehydratase: hisB (SAPIG2727).
7) 3-(Imidazol-4-yl)-2-oxopropyl phosphate => L-Histidinol phosphate. L-Histidinol phosphate + 2-Oxoglutarate <=> 3-(Imidazol-4-yl)-2-oxopropyl phosphate + L-Glutamate (R03243, EC 2.6.1.9). Catalysed by histidinol-phosphate aminotransferase: hisC (SAPIG0801), SAPIG2728.
8) L-Histidinol phosphate => L-Histidinol. Reaction R03013. No gene is listed for this step.
9) L-Histidinol => L-Histidinal. L-Histidinol + NAD+ <=> L-Histidinal + NADH + H+ (R03012, EC 1.1.1.23). Catalysed by histidinol dehydrogenase: hisD (SAPIG2729).
10) L-Histidinal => L-Histidine. L-Histidinal + H2O + NAD+ <=> L-Histidine + NADH + H+ (R01163, EC 1.1.1.23). Catalysed by histidinol dehydrogenase: hisD.

## Cysteine biosynthesis, methionine => cysteine (module M00609, partly present)
1) L-Methionine => S-Adenosyl-L-methionine. Orthophosphate + Diphosphate + S-Adenosyl-L-methionine <=> ATP + L-Methionine + H2O (R00177, EC 2.5.1.6). Catalysed by S-adenosylmethionine synthetase: metK (SAPIG1838).
2) S-Adenosyl-L-methionine => S-Adenosyl-L-homocysteine. Reaction R10404. No gene is listed for this step.
3) S-Adenosyl-L-homocysteine => S-Ribosyl-L-homocysteine. S-Adenosyl-L-homocysteine + H2O <=> S-Ribosyl-L-homocysteine + Adenine (R00194, EC 3.2.2.9). Catalysed by adenosylhomocysteine nucleosidase: mtnN (SAPIG1664).
4) S-Ribosyl-L-homocysteine => L-Homocysteine. S-Ribosyl-L-homocysteine <=> (S)-4,5-Dihydroxypentane-2,3-dione + L-Homocysteine (R01291, EC 4.4.1.21). Catalysed by S-ribosylhomocysteine lyase: luxS (SAPIG2176).
5) L-Homocysteine => L-Cystathionine. O-Acetyl-L-serine + L-Homocysteine <=> L-Cystathionine + Acetate (R10305, EC 2.5.1.134). Catalysed by cystathionine beta-synthase (O-acetyl-L-serine): SAPIG0525.
6) L-Cystathionine => L-Cysteine. L-Cystathionine + H2O <=> L-Cysteine + Ammonia + 2-Oxobutanoate (R01001, EC 4.4.1.1). Catalysed by cystathionine gamma-lyase / homocysteine desulfhydrase: SAPIG0526.

## Ornithine biosynthesis, glutamate => ornithine (module M00028, partly present)
1) L-Glutamate => N-Acetyl-L-glutamate. Acetyl-CoA + L-Glutamate <=> CoA + N-Acetyl-L-glutamate (R00259, EC 2.3.1.1). Catalysed by glutamate N-acetyltransferase / amino-acid N-acetyltransferase: argJ (SAPIG0198).
2) N-Acetyl-L-glutamate => N-Acetyl-L-glutamate 5-phosphate. ATP + N-Acetyl-L-glutamate <=> ADP + N-Acetyl-L-glutamate 5-phosphate (R02649, EC 2.7.2.8). Catalysed by acetylglutamate kinase: argB (SAPIG0196).
3) N-Acetyl-L-glutamate 5-phosphate => N-Acetyl-L-glutamate 5-semialdehyde. N-Acetyl-L-glutamate 5-semialdehyde + Orthophosphate + NADP+ <=> N-Acetyl-L-glutamate 5-phosphate + NADPH + H+ (R03443, EC 1.2.1.38). Catalysed by N-acetyl-gamma-glutamyl-phosphate reductase: argC (SAPIG0199).
4) N-Acetyl-L-glutamate 5-semialdehyde => N-Acetylornithine. Reaction R02283. No gene is listed for this step.
5) N-Acetylornithine => L-Ornithine. N-Acetylornithine + L-Glutamate <=> L-Ornithine + N-Acetyl-L-glutamate (R02282, EC 2.3.1.35). Catalysed by glutamate N-acetyltransferase / amino-acid N-acetyltransferase: argJ.

## Phenylalanine biosynthesis, chorismate => phenylpyruvate => phenylalanine (module M00024, partly present)
1) Chorismate <=> Prephenate (R01715, EC 5.4.99.5). Catalysed by chorismate mutase: SAPIG1706; 3-deoxy-7-phosphoheptulonate synthase / chorismate mutase: aroF.
2) Prephenate => Phenylpyruvate. Prephenate <=> Phenylpyruvate + H2O + CO2 (R01373, EC 4.2.1.51). Catalysed by prephenate dehydratase: SAPIG2010.
3) Phenylpyruvate => L-Phenylalanine. L-Phenylalanine + 2-Oxoglutarate <=> Phenylpyruvate + L-Glutamate (R00694, EC 2.6.1.9). Catalysed by histidinol-phosphate aminotransferase: hisC, SAPIG2728.

## Tyrosine biosynthesis, chorismate => HPP => tyrosine (module M00025, partly present)
1) Chorismate => Prephenate. Reaction R01715 (SAPIG1706, aroF), as in step 1 of module M00024.
2) Prephenate => 3-(4-Hydroxyphenyl)pyruvate. Prephenate + NAD+ <=> 3-(4-Hydroxyphenyl)pyruvate + CO2 + NADH + H+ (R01728, EC 1.3.1.12). Catalysed by prephenate dehydrogenase: SAPIG1366.
3) 3-(4-Hydroxyphenyl)pyruvate => L-Tyrosine. L-Tyrosine + 2-Oxoglutarate <=> 3-(4-Hydroxyphenyl)pyruvate + L-Glutamate (R00734, EC 2.6.1.9). Catalysed by histidinol-phosphate aminotransferase: hisC, SAPIG2728.

## Isoleucine biosynthesis, pyruvate => 2-oxobutanoate (module M00535, partly present)
1) Pyruvate => (R)-2-Methylmalate. Reaction R07399. No gene is listed for this step.
2) (R)-2-Methylmalate => 2-Methylmaleate. (R)-2-Methylmalate <=> 2-Methylmaleate + H2O (R03896, EC 4.2.1.35). Catalysed by 3-isopropylmalate/(R)-2-methylmalate dehydratase large subunit: leuC (SAPIG2098); 3-isopropylmalate/(R)-2-methylmalate dehydratase small subunit: leuD (SAPIG2099).
3) 2-Methylmaleate => D-erythro-3-Methylmalate. 2-Methylmaleate + H2O <=> D-erythro-3-Methylmalate (R03898, EC 4.2.1.35). Catalysed by 3-isopropylmalate/(R)-2-methylmalate dehydratase large subunit: leuC; 3-isopropylmalate/(R)-2-methylmalate dehydratase small subunit: leuD.
4) D-erythro-3-Methylmalate => 2-Oxobutanoate. 2-Oxobutanoate + CO2 + NADH + H+ <=> D-erythro-3-Methylmalate + NAD+ (R00994, EC 1.1.1.85). Catalysed by 3-isopropylmalate dehydrogenase: leuB (SAPIG2097).

## Further reactions
N-Succinyl-LL-2,6-diaminoheptanedioate => LL-2,6-Diaminoheptanedioate. N-Succinyl-LL-2,6-diaminoheptanedioate + H2O <=> Succinate + LL-2,6-Diaminoheptanedioate (R02734, EC 3.5.1.18). Catalysed by succinyl-diaminopimelate desuccinylase: SAPIG1804, SAPIG2062.
L-Threonine => 2-Oxobutanoate. L-Threonine <=> 2-Oxobutanoate + Ammonia (R00996, EC 4.3.1.19). Catalysed by threonine dehydratase: ilvA (SAPIG1437), ilvA (SAPIG2100).
L-Arginine => L-Ornithine + Urea. L-Arginine + H2O <=> L-Ornithine + Urea (R00551, EC 3.5.3.1). Catalysed by arginase: rocF (SAPIG2219).
O-Phospho-L-homoserine => L-Threonine. O-Phospho-L-homoserine + H2O <=> L-Threonine + Orthophosphate (R01466, EC 4.2.3.1). Catalysed by threonine synthase: thrC (SAPIG1331).
(S)-1-Pyrroline-5-carboxylate => L-Proline. L-Proline + NADP+ <=> (S)-1-Pyrroline-5-carboxylate + NADPH + H+ (R01251, EC 1.5.1.2). Catalysed by pyrroline-5-carboxylate reductase: proC (SAPIG1569).
3-Phospho-D-glycerate <=> 3-Phosphonooxypyruvate. 3-Phospho-D-glycerate + NAD+ <=> 3-Phosphonooxypyruvate + NADH + H+ (R01513, EC 1.1.1.95). Catalysed by D-3-phosphoglycerate dehydrogenase / 2-oxoglutarate reductase: serA (SAPIG1776).
L-Arogenate => L-Phenylalanine. L-Arogenate <=> L-Phenylalanine + H2O + CO2 (R00691, EC 4.2.1.51). Catalysed by prephenate dehydratase: SAPIG2010.
D-Ribose 5-phosphate => 5-Phospho-alpha-D-ribose 1-diphosphate. ATP + D-Ribose 5-phosphate <=> AMP + 5-Phospho-alpha-D-ribose 1-diphosphate (R01049, EC 2.7.6.1). Catalysed by ribose-phosphate pyrophosphokinase: prsA (SAPIG0566).
Pyruvate => Oxaloacetate. ATP + Pyruvate + HCO3- <=> ADP + Orthophosphate + Oxaloacetate (R00344, EC 6.4.1.1). Catalysed by pyruvate carboxylase: pyc (SAPIG1111).
3-Methyl-2-oxobutanoic acid => alpha-Isopropylmalate. alpha-Isopropylmalate + CoA <=> Acetyl-CoA + 3-Methyl-2-oxobutanoic acid + H2O (R01213, EC 2.3.3.13). Catalysed by 2-isopropylmalate synthase: leuA (SAPIG2096).
alpha-Isopropylmalate => (2R,3S)-3-Isopropylmalate. (2R,3S)-3-Isopropylmalate <=> alpha-Isopropylmalate (R10170, EC 4.2.1.33). Catalysed by 3-isopropylmalate/(R)-2-methylmalate dehydratase large subunit: leuC; 3-isopropylmalate/(R)-2-methylmalate dehydratase small subunit: leuD.
(2R,3S)-3-Isopropylmalate => 4-Methyl-2-oxopentanoate. (2R,3S)-3-Isopropylmalate + NAD+ <=> 4-Methyl-2-oxopentanoate + CO2 + NADH + H+ (R10052, EC 1.1.1.85). Catalysed by 3-isopropylmalate dehydrogenase: leuB.
L-Glutamate => L-Glutamine. ATP + L-Glutamate + Ammonia <=> ADP + Orthophosphate + L-Glutamine (R00253, EC 6.3.1.2). Catalysed by glutamine synthetase: glnA (SAPIG1311).
L-Glutamine => L-Glutamate. 2 L-Glutamate + NADP+ <=> L-Glutamine + 2-Oxoglutarate + NADPH + H+ (R00114, EC 1.4.1.13). Catalysed by glutamate synthase (NADPH) large chain: SAPIG0537; glutamate synthase (NADPH) small chain: SAPIG0538.
L-Threonine <=> Glycine. L-Threonine <=> Glycine + Acetaldehyde (R00751, EC 4.1.2.48). Catalysed by threonine aldolase: SAPIG1322.
Glycine <=> L-Serine. 5,10-Methylenetetrahydrofolate + Glycine + H2O <=> Tetrahydrofolate + L-Serine (R00945, EC 2.1.2.1). Catalysed by glycine hydroxymethyltransferase: glyA (SAPIG2155).
L-Serine => Pyruvate. L-Serine <=> Pyruvate + Ammonia (R00220, EC 4.3.1.17, 4.3.1.19). Catalysed by L-serine dehydratase: sdaAA (SAPIG2581), sdaAB (SAPIG2582); threonine dehydratase: ilvA.
(S)-1-Pyrroline-5-carboxylate => L-Proline. L-Proline + NAD+ <=> (S)-1-Pyrroline-5-carboxylate + NADH + H+ (R01248, EC 1.5.1.2). Catalysed by pyrroline-5-carboxylate reductase: proC.
O-Phospho-L-serine => L-Cysteine. O-Phospho-L-serine + Hydrogen sulfide <=> L-Cysteine + Orthophosphate (R07274, EC 2.5.1.47). Catalysed by cysteine synthase: cysK.
L-Histidinol => L-Histidine. L-Histidinol + 2 NAD+ + H2O <=> L-Histidine + 2 NADH + 2 H+ (R01158, EC 1.1.1.23). Catalysed by histidinol dehydrogenase: hisD.
L-Leucine <=> 4-Methyl-2-oxopentanoate. L-Leucine + 2-Oxoglutarate <=> 4-Methyl-2-oxopentanoate + L-Glutamate (R01090, EC 2.6.1.42). Catalysed by branched-chain amino acid aminotransferase: ilvE.

## Modules complete in this genome
Valine/isoleucine biosynthesis, pyruvate => valine / 2-oxobutanoate => isoleucine (M00019)
Cysteine biosynthesis, serine => cysteine (M00021)
Shikimate pathway, phosphoenolpyruvate + erythrose-4P => chorismate (M00022)
Tryptophan biosynthesis, chorismate => tryptophan (M00023)
Formaldehyde assimilation, ribulose monophosphate pathway (M00345)
Citrate cycle, first carbon oxidation, oxaloacetate => 2-oxoglutarate (M00010)
Glycolysis, core module involving three-carbon compounds (M00002)
PRPP biosynthesis, ribose-5P => PRPP (M00005)
Pentose phosphate pathway, non-oxidative phase, fructose-6P => ribose-5P (M00007)
Methionine biosynthesis, aspartate => homoserine => methionine (M00017)
Threonine biosynthesis, aspartate => homoserine => threonine (M00018)
Isoleucine biosynthesis, threonine => 2-oxobutanoate => isoleucine (M00570)
Pentose phosphate pathway, archaea, fructose-6P => ribose-5P (M00580)
Leucine biosynthesis, 2-oxoisovalerate => 2-oxoisocaproate (M00432)
Arginine biosynthesis, ornithine => arginine (M00844)
